# Degradation of aromatic compounds - Pseudomonas xantholysinigenes
KEGG pathway pxn01220
Organism: Pseudomonas xantholysinigenes (Prokaryotes > Bacteria > other Gammaproteobacteria > Pseudomonas)
Genes are placed on KEGG's reference pathway by orthology. The organism may not use every step.
Only part of this genome's gene assignments is listed here.
Class: Pathway map

Microorganisms are known to be capable of degrading diverse chemical substances including man-made chemicals in the environment that are mostly aromatic compounds. This diagram illustrates combination patterns of reaction modules for biodegradation of aromatic compounds, consisting of three main types of ring dihydroxylation modules, followed by meta- or ortho-cleavage modules, together with an optional preprocessing module for converting methyl group to carboxyl group on the aromatic ring.

## Homoprotocatechuate degradation, homoprotocatechuate => 2-oxohept-3-enedioate (module M00533, complete in this genome)
Step 1: 3,4-Dihydroxyphenylacetate => 2-Hydroxy-5-carboxymethylmuconate semialdehyde. 3,4-Dihydroxyphenylacetate + Oxygen <=> 2-Hydroxy-5-carboxymethylmuconate semialdehyde (R03303, EC 1.13.11.15). Catalysed by 3,4-dihydroxyphenylacetate 2,3-dioxygenase: hpaD (HU772_013380).
Step 2: 2-Hydroxy-5-carboxymethylmuconate semialdehyde => 5-Carboxymethyl-2-hydroxymuconate. 2-Hydroxy-5-carboxymethylmuconate semialdehyde + NAD+ + H2O <=> 5-Carboxymethyl-2-hydroxymuconate + NADH + H+ (R04418, EC 1.2.1.60). Catalysed by 5-carboxymethyl-2-hydroxymuconic-semialdehyde dehydrogenase: hpaE (HU772_013375).
Step 3: 5-Carboxymethyl-2-hydroxymuconate <=> 5-Carboxy-2-oxohept-3-enedioate (R04379, EC 5.3.3.10). Catalysed by 5-carboxymethyl-2-hydroxymuconate isomerase: HU772_013385, HU772_018120.
Step 4: 5-Carboxy-2-oxohept-3-enedioate => 2-Hydroxyhepta-2,4-dienedioate. 5-Carboxy-2-oxohept-3-enedioate <=> 2-Hydroxyhepta-2,4-dienedioate + CO2 (R04380, EC 4.1.1.68). Catalysed by 5-oxopent-3-ene-1,2,5-tricarboxylate decarboxylase / 2-hydroxyhepta-2,4-diene-1,7-dioate isomerase: HU772_013365, HU772_013370.
Step 5: 2-Hydroxyhepta-2,4-dienedioate => 2-Oxohept-3-enedioate. 2-Oxohept-3-enedioate <=> 2-Hydroxyhepta-2,4-dienedioate (R04134, EC 5.3.3.-). Catalysed by 5-oxopent-3-ene-1,2,5-tricarboxylate decarboxylase / 2-hydroxyhepta-2,4-diene-1,7-dioate isomerase: HU772_013365, HU772_013370.

## Further reactions
  2-Hydroxymuconate <=> gamma-Oxalocrotonate (R03966, EC 5.3.2.6). Catalysed by 4-oxalocrotonate tautomerase: HU772_014880.
  4-Hydroxy-2-oxopentanoate => Pyruvate + Acetaldehyde. Acetaldehyde + Pyruvate <=> 4-Hydroxy-2-oxopentanoate (R00750, EC 4.1.3.39). Catalysed by 4-hydroxy 2-oxovalerate aldolase: HU772_006950.
  2-Hydroxy-5-methyl-cis,cis-muconate <=> 2-Oxo-5-methyl-cis-muconate (R05389, EC 5.3.2.6). Catalysed by 4-oxalocrotonate tautomerase: HU772_014880.
  2-Oxo-2,3-dihydrofuran-5-acetate => 3-Oxoadipate. 2-Oxo-2,3-dihydrofuran-5-acetate + H2O <=> 3-Oxoadipate (R02991, EC 3.1.1.24). Catalysed by 3-oxoadipate enol-lactonase: pcaD (HU772_005105).
  3,4-Dihydroxybenzoate => 3-Carboxy-cis,cis-muconate. 3,4-Dihydroxybenzoate + Oxygen <=> 3-Carboxy-cis,cis-muconate (R01631, EC 1.13.11.3). Catalysed by protocatechuate 3,4-dioxygenase, alpha subunit: pcaG (HU772_021460); protocatechuate 3,4-dioxygenase, beta subunit: pcaH (HU772_021465).
  3-Carboxy-cis,cis-muconate => 2-Carboxy-2,5-dihydro-5-oxofuran-2-acetate. 2-Carboxy-2,5-dihydro-5-oxofuran-2-acetate <=> 3-Carboxy-cis,cis-muconate (R03307, EC 5.5.1.2). Catalysed by 3-carboxy-cis,cis-muconate cycloisomerase: HU772_005100.
  2-Carboxy-2,5-dihydro-5-oxofuran-2-acetate => 2-Oxo-2,3-dihydrofuran-5-acetate. 2-Carboxy-2,5-dihydro-5-oxofuran-2-acetate <=> 2-Oxo-2,3-dihydrofuran-5-acetate + CO2 (R03470, EC 4.1.1.44). Catalysed by 4-carboxymuconolactone decarboxylase: pcaC (HU772_005110), HU772_020170.
  4-Hydroxybenzoate => 3,4-Dihydroxybenzoate. 4-Hydroxybenzoate + Oxygen + NADPH + H+ <=> 3,4-Dihydroxybenzoate + NADP+ + H2O (R01298, EC 1.14.13.2). Catalysed by p-hydroxybenzoate 3-monooxygenase: pobA (HU772_010985).
  Phenol => 4-Hydroxybenzoate. 4-Hydroxybenzoate <=> Phenol + CO2 (R01238, EC 4.1.1.61). Catalysed by flavin prenyltransferase: ubiX (HU772_002950).
  4-Hydroxyphenylacetate => 3,4-Dihydroxyphenylacetate. 4-Hydroxyphenylacetate + Oxygen + NADH + H+ <=> 3,4-Dihydroxyphenylacetate + NAD+ + H2O (R02698, EC 1.14.14.9). Catalysed by 4-hydroxyphenylacetate 3-monooxygenase: HU772_018355.
  1-Hydroxymethylnaphthalene => 1-Naphthaldehyde. 1-Hydroxymethylnaphthalene + NAD+ <=> 1-Naphthaldehyde + NADH + H+ (R06917, EC 1.1.1.1). Catalysed by S-(hydroxymethyl)glutathione dehydrogenase / alcohol dehydrogenase: HU772_018870; alcohol dehydrogenase: yiaY (HU772_012025).
  (2-Naphthyl)methanol => 2-Naphthaldehyde. (2-Naphthyl)methanol + NAD+ <=> 2-Naphthaldehyde + NADH + H+ (R06927, EC 1.1.1.1). Catalysed by S-(hydroxymethyl)glutathione dehydrogenase / alcohol dehydrogenase: HU772_018870; alcohol dehydrogenase: yiaY.

## Modules complete in this genome
  Homoprotocatechuate degradation, homoprotocatechuate => 2-oxohept-3-enedioate (M00533)
